Citrate cycle (TCA cycle) in Lentilactobacillus farraginis DSM 18382 = JCM 14108
Subsystem of Lactobacillus farraginis DSM 18382 = JCM 14108 (Tjmoutinho/Lactobacillus), a genome-scale metabolic model of Lentilactobacillus farraginis DSM 18382 = JCM 14108. It holds 8 reactions and 6 genes.
The model file names no subsystems; reactions are grouped by the subsystem or pathway that their identifiers have in BiGG, VMH, KEGG or MetaCyc, so a group may be only a fragment of its pathway.

1. (S)-malate hydro-lyase (fumarate-forming), EC 4.2.1.2
   L-Malate <=> H2O + Fumarate  (cytosol)
   Genes: 1423743_._5_._peg_._591

2. Isocitrate:NADP+ oxidoreductase (decarboxylating), EC 1.1.1.42
   NADP + Isocitrate <=> NADPH + H+ + Oxalosuccinate  (cytosol)
   Genes: 1423743_._5_._peg_._2949

3. oxalosuccinate carboxy-lyase (2-oxoglutarate-forming), EC 1.1.1.42, 4.1.1.-
   H+ + Oxalosuccinate => CO2 + 2-Oxoglutarate  (cytosol)
   Genes: 1423743_._5_._peg_._2949

4. 2-Oxoglutarate:Thiamin diphosphate 2-oxidoreductase(decarboxylating, EC 1.2.4.2
   2-Oxoglutarate + TPP + H+ => CO2 + 3-Carboxy-1-hydroxypropyl-ThPP  (cytosol)
   Genes: 1423743_._5_._peg_._383

5. 3-Carboxy-1-hydroxypropyl-ThPP:lipoamde, EC 1.2.4.2
   Lipoamide + 3-Carboxy-1-hydroxypropyl-ThPP <=> TPP + S-Succinyldihydrolipoamide  (cytosol)
   Genes: 1423743_._5_._peg_._383

6. isocitrate hydro-lyase (cis-aconitate-forming), EC 4.2.1.3
   Isocitrate <=> H2O + cis-Aconitate  (cytosol)
   Genes: 1423743_._5_._peg_._2947

7. citrate hydro-lyase (cis-aconitate-forming), EC 4.2.1.3, 4.2.1.4
   Citrate <=> H2O + cis-Aconitate  (cytosol)
   Genes: 1423743_._5_._peg_._2947

8. acetyl-CoA:oxaloacetate C-acetyltransferase (thioester-hydrolysing), EC 2.3.3.1, 2.3.3.16, 2.3.3.3
   H2O + Acetyl-CoA + Oxaloacetate => CoA + H+ + Citrate  (cytosol)
   Genes: 1423743_._5_._peg_._2948 or 1423743_._5_._peg_._274